Desulfovibrio piger ATCC 29098 (cgj-tang/MAMBO_MCMC_run): Arginine and proline metabolism
Organism: Desulfovibrio piger ATCC 29098
19 reactions and 28 genes.
The model file names no subsystems; reactions are grouped by the subsystem or pathway that their identifiers have in BiGG, VMH, KEGG or MetaCyc, so a group may be only a fragment of its pathway.

reaction | equation | compartment | EC | gene rule | PMID
ACOTA: acetylornithine transaminase | N(2)-acetyl-L-ornithine + 2-Oxoglutarate ⇌ 2-acetamido-5-oxopentanoate + L-glutamate(1-) | cytosol | 2.6.1.11 | 411464.8.peg.1882 | -
AGPR: N-acetyl-g-glutamyl-phosphate reductase | 2-acetamido-5-oxopentanoate + Nicotinamide adenine dinucleotide phosphate + hydrogenphosphate ⇌ N-acetyl-L-gamma-glutamyl phosphate(3-) + proton + Nicotinamide adenine dinucleotide phosphate - reduced | cytosol | 1.2.1.38 | 411464.8.peg.324 | -
ACGS: N-acetylglutamate synthase | Acetyl-CoA + L-glutamate(1-) → N-acetyl-L-glutamate(2-) + Coenzyme A + proton | cytosol | 2.3.1.1 | 411464.8.peg.1647 or 411464.8.peg.973 | -
ACGK: acetylglutamate kinase | N-acetyl-L-glutamate(2-) + ATP → N-acetyl-L-gamma-glutamyl phosphate(3-) + ADP | cytosol | 2.7.2.8 | 411464.8.peg.2150 | -
GLU5K: glutamate 5-kinase | ATP + L-glutamate(1-) → ADP + L-Glutamate 5-phosphate | cytosol | 2.7.2.11 | 411464.8.peg.1551 | -
G5SDr: Glutamate-5-semialdehyde dehydrogenase, reversible | L-Glutamate 5-phosphate + proton + Nicotinamide adenine dinucleotide phosphate - reduced ⇌ L-Glutamate 5-semialdehyde + Nicotinamide adenine dinucleotide phosphate + hydrogenphosphate | cytosol | 1.2.1.41 | 411464.8.peg.1982 | -
G5SADs: L-glutamate 5-semialdehyde dehydratase (spontaneous) | L-Glutamate 5-semialdehyde → 1-Pyrroline-5-carboxylate + Water + proton | cytosol | 2.4.1.38 | - | -
P5CRyr: L-ProlineNADP+ 5-oxidoreductase | Nicotinamide adenine dinucleotide phosphate + L-proline ⇌ 1-Pyrroline-5-carboxylate + 2 proton + Nicotinamide adenine dinucleotide phosphate - reduced | cytosol | 1.5.1.2 | 411464.8.peg.2448 | -
ARGSL: argininosuccinate lyase | N(omega)-(L-Arginino)succinate ⇌ L-argininium(1+) + Fumarate | cytosol | 4.3.2.1 | 411464.8.peg.112 or 411464.8.peg.1479 | -
ARGDC: arginine decarboxylase | L-argininium(1+) + proton → agmatinium(2+) + carbon dioxide | cytosol | 4.1.1.19 | 0000000.0.peg.1908 | -
AGMT: agmatinase | agmatinium(2+) + Water → Putrescine + Urea | cytosol | 3.5.3.11 | 0000000.0.peg.2185 | -
CBPS: carbamoyl-phosphate synthase (glutamine-hydrolysing) | 2 ATP + L-glutamine + Water + Bicarbonate → 2 ADP + Carbamoyl phosphate + L-glutamate(1-) + 2 proton + hydrogenphosphate | cytosol | 6.3.5.5 | 411464.8.peg.114 and 411464.8.peg.115 | -
ACOCT: N-acetylornithine carbamoyltransferase | N(2)-acetyl-L-ornithine + Carbamoyl phosphate → N-Acetyl-L-citrulline + hydrogenphosphate | cytosol | 2.1.3.9 | 411464.8.peg.110 or 411464.8.peg.386 or 411464.8.peg.86 | -
OCBT: ornithine carbamoyltransferase | Carbamoyl phosphate + Ornithine ⇌ L-citrulline + proton + hydrogenphosphate | cytosol | 2.1.3.3 | 0000000.0.peg.110 or 0000000.0.peg.386 or 0000000.0.peg.86 | -
EHGLAT: L-erythro-4-Hydroxyglutamate:2-oxoglutarate aminotransferase | 2-Oxoglutarate + erythro-4-hydroxy-L-glutamate(1-) → 4-hydroxy-2-oxoglutarate(2-) + L-glutamate(1-) | cytosol | 2.6.1.1 | 0000000.0.peg.1120 or 0000000.0.peg.1415 or 0000000.0.peg.2118 or 0000000.0.peg.2163 or 0000000.0.peg.800 | -
MTRI: 5-methylthioribose-1-phosphate isomerase | 5-Methylthio-5-deoxy-D-ribose 1-phosphate ⇌ 5-Methylthio-5-deoxy-D-ribulose 1-phosphate | cytosol | 5.3.1.23 | 0000000.0.peg.1416 | -
PRO1x: L-ProlineNAD+ 5-oxidoreductase | Nicotinamide adenine dinucleotide + L-proline → 1-Pyrroline-5-carboxylate + 2 proton + Nicotinamide adenine dinucleotide - reduced | cytosol | 1.5.1.2 | 0000000.0.peg.2448 | -
SPMDAT1: Spermidine acetyltransferase | Acetyl-CoA + Spermidine → N(1)-acetylspermidinium(2+) + Coenzyme A + proton | cytosol | 2.3.1.57 | 0000000.0.peg.2443 | -
SPMDAT2: Spermidine acetyltransferase (N8) | Acetyl-CoA + Spermidine → Coenzyme A + proton + N(8)-acetylspermidinium(2+) | cytosol | 2.3.1.57 | 0000000.0.peg.2443 | -